D-Glutamine and D-glutamate metabolism in Ligilactobacillus ruminis DSM 20403 = NBRC 102161
Subsystem of Lactobacillus ruminis DSM 20403 = NBRC 102161 (Tjmoutinho/Lactobacillus), a genome-scale metabolic model of Ligilactobacillus ruminis DSM 20403 = NBRC 102161. It holds 3 reactions and 3 genes.
The model file names no subsystems; reactions are grouped by the subsystem or pathway that their identifiers have in BiGG, VMH, KEGG or MetaCyc, so a group may be only a fragment of its pathway.

- L-Glutamate ⇌ D-Glutamate in the cytosol. glutamate racemase (EC 5.1.1.3), encoded by 1423798_._5_._peg_._1320 or 1423798_._5_._peg_._315.
- ATP + D-Glutamate + UDP-N-acetylmuramoyl-L-alanine → ADP + Phosphate + H+ + UDP-N-acetylmuramoyl-L-alanyl-D-glutamate in the cytosol. UDP-N-acetylmuramoyl-L-alanine:D-glutamate ligase(ADP-forming) (EC 6.3.2.9), encoded by 1423798_._5_._peg_._305.
- ATP + L-Alanine + UDP-MurNAc → ADP + Phosphate + H+ + UDP-N-acetylmuramoyl-L-alanine in the cytosol. UDP-N-acetylmuramate:L-alanine ligase (ADP-forming) (EC 6.3.2.8), no gene assigned.

Genes: 1423798_._5_._peg_._305, 1423798_._5_._peg_._1320, 1423798_._5_._peg_._315